KBase model GCF_000016565.1: Phenylalanine metabolism
Organism: Ectopseudomonas mendocina ymp
5 reactions and 13 genes.
The model file names no subsystems; reactions are grouped by the subsystem or pathway that their identifiers have in BiGG, VMH, KEGG or MetaCyc, so a group may be only a fragment of its pathway.

1. 2-phenylacetamide amidohydrolase, EC 3.5.1.4
   H2O + H+ + 2-Phenylacetamide <-> NH3 + PACT  (cytosol)
   Genes: PMEN_RS17565 and PMEN_RS23175

2. L-Phenylalanine,tetrahydrobiopterin:oxygen oxidoreductase (4-hydroxylating), EC 1.14.16.1
   O2 + L-Phenylalanine + Tetrahydrobiopterin -> H2O + L-Tyrosine + Dihydrobiopterin  (cytosol)
   Genes: PMEN_RS15700

3. (S)-3-hydroxyacyl-CoA:NAD+ oxidoreductase, EC 1.1.1.157, 1.1.1.35
   NAD + 4 H+ + (3S)-3-Hydroxyadipyl-CoA <-> NADH + 3-Oxoadipyl-CoA  (cytosol)
   Genes: PMEN_RS07920 and PMEN_RS10275 and PMEN_RS02480 and PMEN_RS01895 and PMEN_RS06900 and PMEN_RS13065

4. L-Phenylalanine:2-oxoglutarate aminotransferase, EC 2.6.1.1, 2.6.1.5, 2.6.1.57
   2-Oxoglutarate + L-Phenylalanine <-> L-Glutamate + Phenylpyruvate  (cytosol)
   Genes: PMEN_RS13820 or (PMEN_RS04405 and PMEN_RS09295) or PMEN_RS13820

5. Phenylpyruvate:oxygen oxidoreductase (hydroxylating,decarboxylating), EC 1.13.11.27
   O2 + Phenylpyruvate -> CO2 + 2-Hydroxyphenylacetate  (cytosol)
   Genes: PMEN_RS08505

Genes: PMEN_RS17565, PMEN_RS23175, PMEN_RS08505, PMEN_RS15700, PMEN_RS07920, PMEN_RS10275, PMEN_RS02480, PMEN_RS01895, PMEN_RS06900, PMEN_RS13065, PMEN_RS13820, PMEN_RS04405, PMEN_RS09295